Oxidative Phosphorylation in an organism or community that the file does not name
Subsystem of SRR9206319.asm1 (Gibbons-Lab/2021_microbiome_course_data), a genome-scale metabolic model of an organism or community that the file does not name. It holds 26 reactions and 37 genes.
The model file names no subsystems; reactions are grouped by the subsystem or pathway that their identifiers have in BiGG, VMH, KEGG or MetaCyc, so a group may be only a fragment of its pathway.

- ADP [cytosol] + 4 H+ [periplasm] + Phosphate [cytosol] ⇌ ATP [cytosol] + H2O [cytosol] + 3 H+ [cytosol]. ATP synthase (four protons for one ATP) (periplasm) (EC 3.6.3.14), encoded by (k141_189_16 and k141_189_9) or (k141_189_13 and k141_189_16 and k141_189_9) or (k141_189_13 and k141_189_8 and k141_189_9). MetaNetX MNXR96136.
- ATP [cytosol] + Calcium [extracellular space] + H2O [cytosol] → ADP [cytosol] + Calcium [cytosol] + H+ [cytosol] + Phosphate [cytosol]. Calcium transport via ABC system (EC 3.6.3.8), encoded by k141_409_71. Rhea 18105, 18106; MetaNetX MNXR96434.
- 2 H+ [cytosol] + 0.5 O2 [cytosol] + Ubiquinol-8 [cytosol] → H2O [cytosol] + 2 H+ [extracellular space] + Ubiquinone-8 [cytosol]. Cytochrome oxidase bd (ubiquinol-8: 2 protons), encoded by k141_353_57. MetaNetX MNXR97031.
- 2 H+ [cytosol] + 0.5 O2 [cytosol] + Ubiquinol-8 [cytosol] → H2O [cytosol] + 2 H+ [periplasm] + Ubiquinone-8 [cytosol]. Cytochrome oxidase bd (ubiquinol-8: 2 protons) (periplasm), encoded by k141_353_57. MetaNetX MNXR97031.
- Hydrogen [cytosol] + 2 H+ [cytosol] + Ubiquinone-8 [cytosol] → 2 H+ [periplasm] + Ubiquinol-8 [cytosol]. Hydrogenase (ubiquinone-8: 2 protons) (periplasm), encoded by k141_586_32. Rhea 29059, 29060; MetaNetX MNXR100753.
- D-Lactate + Ubiquinone-8 → Pyruvate + Ubiquinol-8 in the cytosol. D-lactate dehydrogenase, encoded by k141_238_9. Rhea 29079, 29080; MetaNetX MNXR101039.
- L-Lactate + Ubiquinone-8 → Pyruvate + Ubiquinol-8 in the cytosol. L-Lactate dehydrogenase (ubiquinone) (EC 1.1.2.3), encoded by k141_471_1. MetaNetX MNXR101273.
- 4 H+ [cytosol] + NADH [cytosol] + Ubiquinone-8 [cytosol] → 3 H+ [periplasm] + NAD+ [cytosol] + Ubiquinol-8 [cytosol]. NADH dehydrogenase (ubiquinone-8 & 3 protons) (periplasm) (EC 1.6.5.3), encoded by (k141_51_15 and k141_586_31 and k141_586_32 and k141_586_33 and k141_586_34 and k141_586_36 and k141_586_38) or (k141_51_15 and k141_586_31 and k141_586_32 and k141_586_33 and k141_586_34 and k141_586_36 and k141_586_38 and k141_586_40) or (k141_51_13 and k141_51_15 and k141_586_31 and k141_586_32 and k141_586_33 and k141_586_36 and k141_586_37 and k141_586_38 and k141_586_40). MetaNetX MNXR101864.
- 2-Demethylmenaquinone 8 [cytosol] + 4 H+ [cytosol] + NADH [cytosol] → 2-Demethylmenaquinol 8 [cytosol] + 3 H+ [periplasm] + NAD+ [cytosol]. NADH dehydrogenase (demethylmenaquinone-8 & 3 protons) (periplasm) (EC 1.6.5.3), encoded by (k141_51_15 and k141_586_31 and k141_586_32 and k141_586_33 and k141_586_34 and k141_586_36 and k141_586_38) or (k141_51_15 and k141_586_31 and k141_586_32 and k141_586_33 and k141_586_34 and k141_586_36 and k141_586_38 and k141_586_40). MetaNetX MNXR101866.
- H+ + NADH + Ubiquinone-8 → NAD+ + Ubiquinol-8 in the cytosol. NADH dehydrogenase (ubiquinone-8 ), encoded by k141_486_30 or k141_586_40 or (k141_51_13 and k141_51_15 and k141_586_32 and k141_586_33 and k141_586_34 and k141_586_36 and k141_586_38 and k141_586_39). Rhea 29107, 29108; MetaNetX MNXR101872.
- 2-Demethylmenaquinone 8 + H+ + NADH → 2-Demethylmenaquinol 8 + NAD+ in the cytosol. NADH dehydrogenase (demethylmenaquinone-8 & 0 protons), encoded by k141_486_30 or (k141_51_15 and k141_586_31 and k141_586_32 and k141_586_33 and k141_586_34 and k141_586_38) or (k141_51_13 and k141_51_15 and k141_586_32 and k141_586_33 and k141_586_34 and k141_586_36 and k141_586_38 and k141_586_39). Rhea 30507, 30508; MetaNetX MNXR101876.
- NAD+ + NADPH → NADH + NADP+ in the cytosol. NAD transhydrogenase (EC 1.6.1.1, 1.6.1.2, 1.6.1.3), encoded by k141_579_31 or k141_579_40. Rhea 11692, 11693; KEGG R00112; MetaNetX MNXR101898.
- 5 H+ + 3 NADH + Nitrite → 2 H2O + 3 NAD+ + Ammonium in the cytosol. Nitrite Reductase (NADH) (EC 1.7.1.15, 1.7.1.4), encoded by k141_532_8. Rhea 24628, 24629; KEGG R00787; MetaNetX MNXR102062.
- ATP + Phosphate → ADP + Diphosphate in the cytosol. Polyphosphate kinase, encoded by k141_367_63 or k141_82_9.
- ATP + Diphosphate → ADP + Inorganic triphosphate in the cytosol. Polyphosphate kinase, encoded by k141_367_63 or k141_82_9.
- 2 O2 + Ubiquinol-8 → 2 H+ + 2 Superoxide anion + Ubiquinone-8 in the cytosol. Quinol monooxygenase (Ubiquinol-8), no gene assigned. Rhea 29175, 29176; MetaNetX MNXR103392.
- FADH2 + Ubiquinone-8 → FAD + Ubiquinol-8 in the cytosol. Succinate dehyrdogenase, encoded by k141_478_24. MetaNetX MNXR104630.
- Ubiquinone-8 + Succinate → Fumarate + Ubiquinol-8 in the cytosol. Succinate dehydrogenase (irreversible), encoded by k141_133_14 and k141_407_100. Rhea 29187, 29188; MetaNetX MNXR99641.
- Ubiquinol-8 [cytosol] + Tetrathionate [periplasm] → 2 H+ [periplasm] + Ubiquinone-8 [cytosol] + 2 Thiosulfate [periplasm]. Tetrathionate Dehydrogenase ubiquinone 8  periplasm, no gene assigned. MetaNetX MNXR104781.
- 2 H+ [periplasm] + NADH [cytosol] + NADP+ [cytosol] → 2 H+ [cytosol] + NAD+ [cytosol] + NADPH [cytosol]. NAD(P) transhydrogenase (periplasm) (EC 1.6.1.1), encoded by k141_579_40. MetaNetX MNXR104805.
- H+ + NADPH + Oxidized thioredoxin → NADP+ + Reduced thioredoxin in the cytosol. Thioredoxin reductase (NADPH) (EC 1.6.4.5, 1.8.1.9), encoded by k141_188_41 or k141_26_10 or k141_421_7 or k141_443_20 or k141_604_39 or (k141_188_41 and k141_421_7) or (k141_188_41 and k141_604_39) or (k141_188_41 and k141_443_17 and k141_604_39). KEGG R02016; MetaNetX MNXR104766.
- 2 H+ [cytosol] + Menaquinol 8 [cytosol] + 0.5 O2 [cytosol] → H2O [cytosol] + 2 H+ [periplasm] + Menaquinone 8 [cytosol]. Cytochrome oxidase bd (menaquinol-8: 2 protons) (periplasm), encoded by k141_353_57 or (k141_221_49 and k141_353_57 and k141_441_5). MetaNetX MNXR97032.
- L-Lactate + Menaquinone 8 → Menaquinol 8 + Pyruvate in the cytosol. L-Lactate dehydrogenase (menaquinone) (EC 1.1.2.3), encoded by k141_471_1. MetaNetX MNXR101275.
- H+ + Menaquinone 8 + NADH → Menaquinol 8 + NAD+ in the cytosol. NADH dehydrogenase (menaquinone-8 & 0 protons), encoded by k141_486_30 or (k141_51_15 and k141_586_31 and k141_586_32 and k141_586_33 and k141_586_34 and k141_586_38) or (k141_51_13 and k141_51_15 and k141_586_32 and k141_586_33 and k141_586_34 and k141_586_36 and k141_586_38 and k141_586_39). Rhea 29243, 29244; MetaNetX MNXR101863.
- 4 H+ [cytosol] + Menaquinone 8 [cytosol] + NADH [cytosol] → 3 H+ [periplasm] + Menaquinol 8 [cytosol] + NAD+ [cytosol]. NADH dehydrogenase (menaquinone-8 & 3 protons) (periplasm) (EC 1.6.5.3), encoded by (k141_51_15 and k141_586_31 and k141_586_32 and k141_586_33 and k141_586_34 and k141_586_36 and k141_586_38) or (k141_51_15 and k141_586_31 and k141_586_32 and k141_586_33 and k141_586_34 and k141_586_36 and k141_586_38 and k141_586_40). MetaNetX MNXR101865.
- H+ + Menaquinone 8 + NADPH → Menaquinol 8 + NADP+ in the cytosol. NADPH Quinone Reductase (Menaquinone-8), encoded by k141_51_14. Rhea 29115, 29116; MetaNetX MNXR101892.